One subsystem of bin24.fa_assembly.RAST.mdl (vicru93/Community-scale-metabolic-modelling-in-AD), a genome-scale metabolic model of an organism or community that the file does not name: 4 reactions and 6 genes.
The model file names no subsystems; reactions are grouped by the subsystem or pathway that their identifiers have in BiGG, VMH, KEGG or MetaCyc, so a group may be only a fragment of its pathway.

1. Succinate:CoA ligase (ADP-forming), EC 6.2.1.5
   ATP + CoA + Succinate ⇌ ADP + Phosphate + Succinyl-CoA  (cytosol)
   Genes: bin24.fa_assembly.RAST.CDS.2610 and bin24.fa_assembly.RAST.CDS.2610_mRNA

2. isocitrate hydro-lyase (cis-aconitate-forming), EC 4.2.1.3
   Isocitrate ⇌ H2O + cis-Aconitate  (cytosol)
   Genes: bin24.fa_assembly.RAST.CDS.2449_mRNA and bin24.fa_assembly.RAST.CDS.2449

3. citrate hydro-lyase (cis-aconitate-forming), EC 4.2.1.3, 4.2.1.4
   Citrate ⇌ H2O + cis-Aconitate  (cytosol)
   Genes: bin24.fa_assembly.RAST.CDS.2449_mRNA and bin24.fa_assembly.RAST.CDS.2449

4. 2-oxoglutarate:ferredoxin oxidoreductase (decarboxylating), EC 1.2.7.3
   CoA + 2-Oxoglutarate + 2 Oxidizedferredoxin → CO2 + H+ + Succinyl-CoA + 2 Reducedferredoxin  (cytosol)
   Genes: bin24.fa_assembly.RAST.CDS.1560 and bin24.fa_assembly.RAST.CDS.1561

Genes: bin24.fa_assembly.RAST.CDS.2610, bin24.fa_assembly.RAST.CDS.2610_mRNA, bin24.fa_assembly.RAST.CDS.2449_mRNA, bin24.fa_assembly.RAST.CDS.2449, bin24.fa_assembly.RAST.CDS.1560, bin24.fa_assembly.RAST.CDS.1561

Subsystem: Citrate cycle (TCA cycle)